Metabolic pathways - Serratia fonticola GS2 (part 10 of 10)
KEGG pathway sfg01100
Organism: Serratia fonticola GS2 (Prokaryotes > Bacteria > Enterobacteria > Serratia)
Genes are placed on KEGG's reference pathway by orthology. The organism may not use every step.

Further reactions
Nicotinamide D-ribonucleotide <=> Nicotinate D-ribonucleotide. Nicotinamide D-ribonucleotide + H2O <=> Nicotinate D-ribonucleotide + Ammonia (R02322, EC 3.5.1.42). Catalysed by nicotinamide-nucleotide amidase: AV650_08605.
Nicotinamide-beta-riboside <=> Nicotinamide D-ribonucleotide. ATP + Nicotinamide-beta-riboside <=> ADP + Nicotinamide D-ribonucleotide (R02324, EC 2.7.1.22). Catalysed by HTH-type transcriptional regulator, transcriptional repressor of NAD biosynthesis genes: AV650_06920.
Deoxycytidine <=> Deoxyuridine. Deoxycytidine + H2O <=> Deoxyuridine + Ammonia (R02485, EC 3.5.4.5). Catalysed by cytidine deaminase: AV650_12535.
Deoxyuridine <=> dUMP. ATP + Deoxyuridine <=> ADP + dUMP (R02099, EC 2.7.1.21). Catalysed by thymidine kinase: AV650_18080.
Deoxyuridine <=> dUMP. dUMP + H2O <=> Deoxyuridine + Orthophosphate (R02102, EC 3.1.3.5, 3.1.3.89). Catalysed by 5'-nucleotidase: AV650_10985; 5'/3'-nucleotidase: surE; 5'-deoxynucleotidase: AV650_21335; 5'-nucleotidase / UDP-sugar diphosphatase: ushA.
Deoxyuridine <=> Uracil. Deoxyuridine + Orthophosphate <=> Uracil + 2-Deoxy-D-ribose 1-phosphate (R02484, EC 2.4.2.2, 2.4.2.3, 2.4.2.4, 2.4.2.1). Catalysed by pyrimidine-nucleoside phosphorylase: deoA; uridine phosphorylase: AV650_01315, AV650_10770; thymidine phosphorylase: AV650_06885; purine-nucleoside phosphorylase: AV650_26275; purine-nucleoside phosphorylase: deoD.
(R)-Lactaldehyde <=> Methylglyoxal. (R)-Lactaldehyde + NAD+ <=> Methylglyoxal + NADH + H+ (R02527, EC 1.1.1.79). Catalysed by glyoxylate/hydroxypyruvate reductase: ghrA.
(R)-S-Lactoylglutathione <=> Methylglyoxal. (R)-S-Lactoylglutathione <=> Glutathione + Methylglyoxal (R02530, EC 4.4.1.5). Catalysed by lactoylglutathione lyase: AV650_08705, AV650_09485, AV650_16015.
Mannitol <=> D-Mannitol 1-phosphate. Protein N(pi)-phospho-L-histidine + Mannitol <=> Protein histidine + D-Mannitol 1-phosphate (R02704, EC 2.7.1.197). Catalysed by mannitol PTS system EIICBA or EIICB component: AV650_02690.
beta-D-Fructose 6-phosphate <=> alpha-D-Glucose 6-phosphate. alpha-D-Glucose 6-phosphate <=> beta-D-Fructose 6-phosphate (R02740, EC 5.3.1.9). Catalysed by glucose-6-phosphate isomerase: pgi; glucose-6-phosphate isomerase, archaeal: AV650_26380, AV650_26385.
2-Deoxy-D-ribose 1-phosphate <=> 2-Deoxy-D-ribose 5-phosphate (R02749, EC 5.4.2.7). Catalysed by phosphopentomutase: AV650_06890.
2-Deoxy-D-ribose 5-phosphate <=> D-Glyceraldehyde 3-phosphate. 2-Deoxy-D-ribose 5-phosphate <=> D-Glyceraldehyde 3-phosphate + Acetaldehyde (R01066, EC 4.1.2.4). Catalysed by deoxyribose-phosphate aldolase: AV650_06880, AV650_12900.
2-Deoxy-D-ribose 5-phosphate <=> Deoxyribose. 2-Deoxy-D-ribose 5-phosphate + ADP <=> Deoxyribose + ATP (R02750, EC 2.7.1.15). Catalysed by ribokinase: AV650_03125.
3-Oxoacyl-[acyl-carrier protein] <=> (3R)-3-Hydroxyacyl-[acyl-carrier protein]. (3R)-3-Hydroxyacyl-[acyl-carrier protein] + NADP+ <=> 3-Oxoacyl-[acyl-carrier protein] + NADPH + H+ (R02767, EC 1.1.1.100). Catalysed by 3-oxoacyl-[acyl-carrier protein] reductase: AV650_00700, AV650_06730, AV650_11065, fabG, AV650_17080, AV650_24885, AV650_26020, AV650_26180, AV650_27540, AV650_28520.
(3R)-3-Hydroxyacyl-[acyl-carrier protein] <=> trans-2,3-Dehydroacyl-[acyl-carrier protein]. (3R)-3-Hydroxyacyl-[acyl-carrier protein] <=> trans-2,3-Dehydroacyl-[acyl-carrier protein] + H2O (R10208, EC 4.2.1.59). Catalysed by 3-hydroxyacyl-[acyl-carrier protein] dehydratase / trans-2-decenoyl-[acyl-carrier protein] isomerase: AV650_13485; 3-hydroxyacyl-[acyl-carrier-protein] dehydratase: AV650_17075, AV650_24450, AV650_27885.
UDP-N-acetylmuramoyl-L-alanine <=> UDP-N-acetylmuramoyl-L-alanyl-D-glutamate. ATP + UDP-N-acetylmuramoyl-L-alanine + D-Glutamate <=> ADP + Orthophosphate + UDP-N-acetylmuramoyl-L-alanyl-D-glutamate (R02783, EC 6.3.2.9). Catalysed by UDP-N-acetylmuramoylalanine--D-glutamate ligase: murD (AV650_07610).
UDP-N-acetylmuramoyl-L-alanyl-gamma-D-glutamyl-L-lysine <=> UDPMurNAc(oyl-L-Ala-D-gamma-Glu-L-Lys-D-Ala-D-Ala). ATP + UDP-N-acetylmuramoyl-L-alanyl-gamma-D-glutamyl-L-lysine + D-Alanyl-D-alanine <=> ADP + Orthophosphate + UDPMurNAc(oyl-L-Ala-D-gamma-Glu-L-Lys-D-Ala-D-Ala) (R04573, EC 6.3.2.10). Catalysed by UDP-N-acetylmuramoyl-tripeptide--D-alanyl-D-alanine ligase: murF.
UDPMurNAc(oyl-L-Ala-D-gamma-Glu-L-Lys-D-Ala-D-Ala) <=> MurAc(oyl-L-Ala-D-gamma-Glu-L-Lys-D-Ala-D-Ala)-diphospho-undecaprenol. UDPMurNAc(oyl-L-Ala-D-gamma-Glu-L-Lys-D-Ala-D-Ala) + di-trans,poly-cis-Undecaprenyl phosphate <=> UMP + MurAc(oyl-L-Ala-D-gamma-Glu-L-Lys-D-Ala-D-Ala)-diphospho-undecaprenol (R05629, EC 2.7.8.13). Catalysed by phospho-N-acetylmuramoyl-pentapeptide-transferase: mraY.
MurAc(oyl-L-Ala-D-gamma-Glu-L-Lys-D-Ala-D-Ala)-diphospho-undecaprenol <=> Undecaprenyl-diphospho-N-acetylmuramoyl-(N-acetylglucosamine)-L-alanyl-gamma-D-glutamyl-L-lysyl-D-alanyl-D-alanine. MurAc(oyl-L-Ala-D-gamma-Glu-L-Lys-D-Ala-D-Ala)-diphospho-undecaprenol + UDP-N-acetyl-alpha-D-glucosamine <=> Undecaprenyl-diphospho-N-acetylmuramoyl-(N-acetylglucosamine)-L-alanyl-gamma-D-glutamyl-L-lysyl-D-alanyl-D-alanine + UDP (R05662, EC 2.4.1.227). Catalysed by UDP-N-acetylglucosamine--N-acetylmuramyl-(pentapeptide) pyrophosphoryl-undecaprenol N-acetylglucosamine transferase: murG.
XTP <=> Xanthosine 5'-phosphate. XTP + H2O <=> Xanthosine 5'-phosphate + Diphosphate (R02720, EC 3.6.1.66). Catalysed by XTP/dITP diphosphohydrolase: AV650_25830.
Pantetheine <=> Pantetheine 4'-phosphate. ATP + Pantetheine <=> ADP + Pantetheine 4'-phosphate (R02971, EC 2.7.1.33). Catalysed by type I pantothenate kinase: AV650_01165.
UDP-N-acetylmuramoyl-L-alanine <=> UDP-N-acetylmuramate. ATP + UDP-N-acetylmuramate + L-Alanine <=> ADP + Orthophosphate + UDP-N-acetylmuramoyl-L-alanine (R03193, EC 6.3.2.8). Catalysed by UDP-N-acetylmuramate--alanine ligase: AV650_07625.
O-Acetyl-L-homoserine <=> L-Cystathionine. O-Acetyl-L-homoserine + L-Cysteine <=> L-Cystathionine + Acetate (R03217, EC 2.5.1.48). Catalysed by cystathionine gamma-synthase: AV650_03970.
Pseudouridine <=> Pseudouridine 5'-phosphate. ATP + Pseudouridine <=> ADP + Pseudouridine 5'-phosphate (R03315, EC 2.7.1.83). Catalysed by pseudouridine kinase: AV650_16465.
3-(2,3-Dihydroxyphenyl)propanoate <=> 2-Hydroxy-6-oxonona-2,4-diene-1,9-dioate. 3-(2,3-Dihydroxyphenyl)propanoate + Oxygen <=> 2-Hydroxy-6-oxonona-2,4-diene-1,9-dioate (R04376, EC 1.13.11.16). Catalysed by 2,3-dihydroxyphenylpropionate 1,2-dioxygenase: mhpB.
2',3'-Cyclic AMP <=> 3'-AMP. 2',3'-Cyclic AMP + H2O <=> 3'-AMP (R03537, EC 3.1.4.16). Catalysed by 2',3'-cyclic-nucleotide 2'-phosphodiesterase / 3'-nucleotidase: AV650_04390, cpdB (AV650_05765), cpdB (AV650_25895).
3'-AMP <=> Adenosine. 3'-AMP + H2O <=> Adenosine + Orthophosphate (R01562, EC 3.1.3.6). Catalysed by 2',3'-cyclic-nucleotide 2'-phosphodiesterase / 3'-nucleotidase: AV650_04390, cpdB; 5'/3'-nucleotidase: surE.
2',3'-Cyclic UMP <=> 3'-UMP. 2',3'-Cyclic UMP + H2O <=> 3'-UMP (R03538, EC 3.1.4.16). Catalysed by 2',3'-cyclic-nucleotide 2'-phosphodiesterase / 3'-nucleotidase: AV650_04390, cpdB.
3'-UMP <=> Uridine. 3'-UMP + H2O <=> Uridine + Orthophosphate (R01877, EC 3.1.3.6). Catalysed by 2',3'-cyclic-nucleotide 2'-phosphodiesterase / 3'-nucleotidase: AV650_04390, cpdB; 5'/3'-nucleotidase: surE.
Cyanate <=> Carbamate. Cyanate + H+ + HCO3- <=> CO2 + Carbamate (R03546, EC 4.2.1.104). Catalysed by cyanate lyase: AV650_12405.
Carbamate <=> Carbamoyl phosphate. ATP + Carbamate <=> ADP + Carbamoyl phosphate (R01395, EC 2.7.2.2, 6.3.5.5). Catalysed by carbamate kinase: AV650_10230, AV650_10585, AV650_13935; carbamoyl-phosphate synthase large subunit: carB; carbamoyl-phosphate synthase small subunit: AV650_07370.
D-Allose 6-phosphate <=> D-Allulose 6-phosphate (R09030, EC 5.3.1.6). Catalysed by ribose 5-phosphate isomerase B: AV650_22840.
L-Selenocysteine <=> L-Alanine + Hydrogen selenide. L-Selenocysteine + Reduced acceptor <=> Hydrogen selenide + L-Alanine + Acceptor (R03599, EC 4.4.1.16). Catalysed by cysteine desulfurase / selenocysteine lyase: AV650_15920.
Hydrogen selenide <=> Selenophosphoric acid. ATP + Hydrogen selenide + H2O <=> AMP + Selenophosphoric acid + Orthophosphate (R03595, EC 2.7.9.3). Catalysed by selenide, water dikinase: AV650_18160.
Selenophosphoric acid <=> L-Selenocysteinyl-tRNA(Sec). L-Seryl-tRNA(Sec) + Selenophosphoric acid <=> L-Selenocysteinyl-tRNA(Sec) + Orthophosphate (R08219, EC 2.9.1.1). Catalysed by L-seryl-tRNA(Ser) seleniumtransferase: AV650_00320, AV650_02605, AV650_27160.
Linoleate <=> Phosphatidylcholine. Phosphatidylcholine + H2O <=> 1-Acyl-sn-glycero-3-phosphocholine + Linoleate (R07064, EC 3.1.1.4). Catalysed by phospholipase A1/A2: AV650_01605.
Glutaminyl-tRNA <=> L-Glutamine. ATP + L-Glutamine + tRNA(Gln) <=> AMP + Diphosphate + Glutaminyl-tRNA (R03652, EC 6.1.1.18). Catalysed by glutaminyl-tRNA synthetase: AV650_11010.
Aminoacetone <=> Methylglyoxal. Aminoacetone + H2O + Oxygen <=> Methylglyoxal + Ammonia + Hydrogen peroxide (R02529, EC 1.4.3.21). Catalysed by primary-amine oxidase: tynA.
Phylloquinone <=> Phylloquinol. Phylloquinone + NADH + H+ <=> Phylloquinol + NAD+ (R03816, EC 1.6.5.2). Catalysed by NAD(P)H dehydrogenase (quinone): AV650_05320, AV650_17650.
2',3'-Cyclic CMP <=> 3'-CMP. 2',3'-Cyclic CMP + H2O <=> 3'-CMP (R03929, EC 3.1.4.16). Catalysed by 2',3'-cyclic-nucleotide 2'-phosphodiesterase / 3'-nucleotidase: AV650_04390, cpdB.
3'-CMP <=> Cytidine. 3'-CMP + H2O <=> Cytidine + Orthophosphate (R02370, EC 3.1.3.6). Catalysed by 2',3'-cyclic-nucleotide 2'-phosphodiesterase / 3'-nucleotidase: AV650_04390, cpdB; 5'/3'-nucleotidase: surE.
3-Hydroxyisovaleryl-CoA <=> 3-Methylcrotonyl-CoA. 3-Hydroxyisovaleryl-CoA <=> 3-Methylcrotonyl-CoA + H2O (R04137, EC 4.2.1.17). Catalysed by enoyl-CoA hydratase: AV650_19965; 3-hydroxyacyl-CoA dehydrogenase / enoyl-CoA hydratase / 3-hydroxybutyryl-CoA epimerase: fadJ; 3-hydroxyacyl-CoA dehydrogenase / enoyl-CoA hydratase / 3-hydroxybutyryl-CoA epimerase / enoyl-CoA isomerase: fadB.
Globoside <=> alpha-D-Galactosyl-(1->4)-beta-D-galactosyl-(1->4)-beta-D-glucosyl-(1<->1)-ceramide. alpha-D-Galactosyl-(1->4)-beta-D-galactosyl-(1->4)-beta-D-glucosyl-(1<->1)-ceramide + N-Acetyl-D-galactosamine <=> Globoside + H2O (R04184, EC 3.2.1.52). Catalysed by hexosaminidase: AV650_06200, AV650_11080.
alpha-D-Galactosyl-(1->4)-beta-D-galactosyl-(1->4)-beta-D-glucosyl-(1<->1)-ceramide <=> Lactosylceramide. alpha-D-Galactosyl-(1->4)-beta-D-galactosyl-(1->4)-beta-D-glucosyl-(1<->1)-ceramide + H2O <=> D-Galactose + Lactosylceramide (R03618, EC 3.2.1.22). Catalysed by alpha-galactosidase: AV650_02770.
(2S,3S)-3-Hydroxy-2-methylbutanoyl-CoA <=> 2-Methylacetoacetyl-CoA. (2S,3S)-3-Hydroxy-2-methylbutanoyl-CoA + NAD+ <=> 2-Methylacetoacetyl-CoA + NADH + H+ (R04203, EC 1.1.1.35). Catalysed by 3-hydroxyacyl-CoA dehydrogenase / enoyl-CoA hydratase / 3-hydroxybutyryl-CoA epimerase: fadJ; 3-hydroxyacyl-CoA dehydrogenase / enoyl-CoA hydratase / 3-hydroxybutyryl-CoA epimerase / enoyl-CoA isomerase: fadB.
(2S,3S)-3-Hydroxy-2-methylbutanoyl-CoA <=> 2-Methylbut-2-enoyl-CoA. (2S,3S)-3-Hydroxy-2-methylbutanoyl-CoA <=> 2-Methylbut-2-enoyl-CoA + H2O (R04204, EC 4.2.1.17). Catalysed by enoyl-CoA hydratase: AV650_19965; 3-hydroxyacyl-CoA dehydrogenase / enoyl-CoA hydratase / 3-hydroxybutyryl-CoA epimerase: fadJ; 3-hydroxyacyl-CoA dehydrogenase / enoyl-CoA hydratase / 3-hydroxybutyryl-CoA epimerase / enoyl-CoA isomerase: fadB.
2-Pyrone-4,6-dicarboxylate <=> (1E)-4-Oxobut-1-ene-1,2,4-tricarboxylate. 2-Pyrone-4,6-dicarboxylate + H2O <=> (1E)-4-Oxobut-1-ene-1,2,4-tricarboxylate (R04277, EC 3.1.1.57). Catalysed by 2-pyrone-4,6-dicarboxylate lactonase: AV650_17165.
(1E)-4-Oxobut-1-ene-1,2,4-tricarboxylate <=> (1E,3E)-4-Hydroxybuta-1,3-diene-1,2,4-tricarboxylate (R07839, EC 5.3.2.8). Catalysed by 4-oxalomesaconate tautomerase: AV650_17155.
4-Carboxy-4-hydroxy-2-oxoadipate <=> (1E)-4-Oxobut-1-ene-1,2,4-tricarboxylate. 4-Carboxy-4-hydroxy-2-oxoadipate <=> (1E)-4-Oxobut-1-ene-1,2,4-tricarboxylate + H2O (R04478, EC 4.2.1.83). Catalysed by 4-oxalomesaconate hydratase: AV650_17160.
N-Acetyl-D-galactosaminyl-(N-acetylneuraminyl)-D-galactosyl-D-glucosylceramide <=> GM3. N-Acetyl-D-galactosaminyl-(N-acetylneuraminyl)-D-galactosyl-D-glucosylceramide + H2O <=> GM3 + N-Acetyl-D-galactosamine (R04586, EC 3.2.1.52). Catalysed by hexosaminidase: AV650_06200, AV650_11080.
Phenylpropanoate <=> cis-3-(Carboxy-ethyl)-3,5-cyclo-hexadiene-1,2-diol. Phenylpropanoate + Oxygen + NADH + H+ <=> cis-3-(Carboxy-ethyl)-3,5-cyclo-hexadiene-1,2-diol + NAD+ (R06782, EC 1.14.12.19). Catalysed by 3-phenylpropionate/trans-cinnamate dioxygenase ferredoxin reductase component: AV650_10700, AV650_25320; 3-phenylpropionate/trans-cinnamate dioxygenase subunit alpha: AV650_10680; 3-phenylpropionate/trans-cinnamate dioxygenase subunit beta: AV650_10685; 3-phenylpropionate/trans-cinnamate dioxygenase ferredoxin component: AV650_10690.
cis-3-(Carboxy-ethyl)-3,5-cyclo-hexadiene-1,2-diol <=> 3-(2,3-Dihydroxyphenyl)propanoate. cis-3-(Carboxy-ethyl)-3,5-cyclo-hexadiene-1,2-diol + NAD+ <=> 3-(2,3-Dihydroxyphenyl)propanoate + NADH + H+ (R06784, EC 1.3.1.87). Catalysed by 2,3-dihydroxy-2,3-dihydrophenylpropionate dehydrogenase: AV650_10695.
L-Selenocysteine <=> L-Selenocystathionine. O-Phosphorylhomoserine + L-Selenocysteine <=> L-Selenocystathionine + Orthophosphate (R04944, EC 2.5.1.48). Catalysed by cystathionine gamma-synthase: AV650_03970.
L-Selenocystathionine <=> Selenohomocysteine. L-Selenocystathionine + H2O <=> Selenohomocysteine + Ammonia + Pyruvate (R04941, EC 4.4.1.13). Catalysed by cysteine-S-conjugate beta-lyase: AV650_06205, AV650_16710; cysteine-S-conjugate beta-lyase: AV650_11715, AV650_16295.
Selenohomocysteine <=> L-Selenomethionine. Selenohomocysteine + 5-Methyltetrahydropteroyltri-L-glutamate <=> L-Selenomethionine + Tetrahydropteroyltri-L-glutamate (R09365, EC 2.1.1.13, 2.1.1.14). Catalysed by 5-methyltetrahydrofolate--homocysteine methyltransferase: metH; 5-methyltetrahydropteroyltriglutamate--homocysteine methyltransferase: AV650_01375.
L-Selenomethionine <=> Methaneselenol. L-Selenomethionine + H2O <=> Methaneselenol + Ammonia + 2-Oxobutanoate (R04770, EC 4.4.1.11). Catalysed by methionine-gamma-lyase: AV650_07975.
L-Selenomethionine <=> Selenomethionyl-tRNA(Met). ATP + L-Selenomethionine + tRNA(Met) <=> AMP + Diphosphate + Selenomethionyl-tRNA(Met) (R04773, EC 6.1.1.10). Catalysed by methionyl-tRNA synthetase: metG (AV650_12570).
L-Selenocysteine <=> L-Selenocystathionine. O-Succinyl-L-homoserine + L-Selenocysteine <=> L-Selenocystathionine + Succinate (R04946, EC 2.5.1.48). Catalysed by cystathionine gamma-synthase: AV650_03970.
GA2 <=> Lactosylceramide. GA2 + H2O <=> Lactosylceramide + N-Acetyl-D-galactosamine (R03492, EC 3.2.1.52). Catalysed by hexosaminidase: AV650_06200, AV650_11080.
2',3'-Cyclic GMP <=> Guanosine 3'-phosphate. 2',3'-Cyclic GMP + H2O <=> Guanosine 3'-phosphate (R05135, EC 3.1.4.16). Catalysed by 2',3'-cyclic-nucleotide 2'-phosphodiesterase / 3'-nucleotidase: AV650_04390, cpdB.
Guanosine 3'-phosphate <=> Guanosine. Guanosine 3'-phosphate + H2O <=> Guanosine + Orthophosphate (R02148, EC 3.1.3.6). Catalysed by 2',3'-cyclic-nucleotide 2'-phosphodiesterase / 3'-nucleotidase: AV650_04390, cpdB; 5'/3'-nucleotidase: surE.
trans-3-Chloroallyl aldehyde <=> trans-3-Chloro-2-propene-1-ol. trans-3-Chloro-2-propene-1-ol + NAD+ <=> trans-3-Chloroallyl aldehyde + NADH + H+ (R05233, EC 1.1.1.1). Catalysed by S-(hydroxymethyl)glutathione dehydrogenase / alcohol dehydrogenase: AV650_12475; acetaldehyde dehydrogenase / alcohol dehydrogenase: AV650_18075; alcohol dehydrogenase: AV650_23710.
cis-3-Chloroallyl aldehyde <=> cis-3-Chloro-2-propene-1-ol. cis-3-Chloro-2-propene-1-ol + NAD+ <=> cis-3-Chloroallyl aldehyde + NADH + H+ (R05234, EC 1.1.1.1). Catalysed by S-(hydroxymethyl)glutathione dehydrogenase / alcohol dehydrogenase: AV650_12475; acetaldehyde dehydrogenase / alcohol dehydrogenase: AV650_18075; alcohol dehydrogenase: AV650_23710.
cis-2-Chloro-4-carboxymethylenebut-2-en-1,4-olide <=> 2-Chloromaleylacetate. cis-2-Chloro-4-carboxymethylenebut-2-en-1,4-olide + H2O <=> 2-Chloromaleylacetate (R05511, EC 3.1.1.45). Catalysed by carboxymethylenebutenolidase: AV650_01320.
D-Arabitol <=> D-Xylulose. D-Arabitol + NAD+ <=> D-Xylulose + NADH + H+ (R05604, EC 1.1.1.11). Catalysed by D-arabinitol 4-dehydrogenase: AV650_17315.
D-Galactarate <=> 5-Dehydro-4-deoxy-D-glucarate. D-Galactarate <=> 5-Dehydro-4-deoxy-D-glucarate + H2O (R05608, EC 4.2.1.42). Catalysed by galactarate dehydratase: garD (AV650_07880).
Reduced riboflavin <=> Riboflavin. Reduced riboflavin + NADP+ <=> Riboflavin + NADPH + H+ (R05707, EC 1.5.1.41). Catalysed by NAD(P)H-flavin reductase: fre.
D-Sorbitol <=> Sorbitol 6-phosphate. Protein N(pi)-phospho-L-histidine + D-Sorbitol <=> Protein histidine + Sorbitol 6-phosphate (R05820, EC 2.7.1.198). Catalysed by glucitol/sorbitol PTS system EIIA component: AV650_23245; glucitol/sorbitol PTS system EIIB component: srlE (AV650_23240); glucitol/sorbitol PTS system EIIC component: srlA (AV650_23235).
Sorbitol 6-phosphate <=> D-Fructose 6-phosphate. Sorbitol 6-phosphate + NAD+ <=> D-Fructose 6-phosphate + NADH + H+ (R07133, EC 1.1.1.140). Catalysed by sorbitol-6-phosphate 2-dehydrogenase: AV650_23250.
L-Allothreonine <=> Glycine. L-Allothreonine <=> Glycine + Acetaldehyde (R06171, EC 4.1.2.48). Catalysed by threonine aldolase: AV650_13090.
Quinate <=> 3-Dehydroquinate. Quinate + NADP+ <=> 3-Dehydroquinate + NADPH + H+ (R06846, EC 1.1.1.282). Catalysed by quinate/shikimate dehydrogenase: AV650_09345.
(6Z,9Z,12Z)-Octadecatrienoic acid <=> Linoleate. Linoleate + 2 Reduced ferredoxin + Oxygen + 2 H+ <=> (6Z,9Z,12Z)-Octadecatrienoic acid + 2 Oxidized ferredoxin + 2 H2O (R07063, EC 1.14.19.46). Catalysed by sn-1 linoleoyl-lipid 6-desaturase: AV650_19345, AV650_19350.
1-(1-Alkenyl)-sn-glycero-3-phosphoethanolamine <=> O-1-Alk-1-enyl-2-acyl-sn-glycero-3-phosphoethanolamine. O-1-Alk-1-enyl-2-acyl-sn-glycero-3-phosphoethanolamine + H2O <=> 1-(1-Alkenyl)-sn-glycero-3-phosphoethanolamine + Carboxylate (R07379, EC 3.1.1.4). Catalysed by phospholipase A1/A2: AV650_01605.
(R)-Lipoate <=> Lipoyl-AMP. ATP + (R)-Lipoate <=> Diphosphate + Lipoyl-AMP (R07770, EC 6.3.1.20). Catalysed by lipoate---protein ligase: lplA.
4-Fluoromuconolactone <=> 2-Maleylacetate. 4-Fluoromuconolactone + H2O <=> 2-Maleylacetate + Hydrofluoric acid (R08121, EC 3.1.1.45). Catalysed by carboxymethylenebutenolidase: AV650_01320.
N-Acetyl-D-galactosamine <=> N-Acetyl-D-galactosamine 6-phosphate. N-Acetyl-D-galactosamine + Protein N(pi)-phospho-L-histidine <=> N-Acetyl-D-galactosamine 6-phosphate + Protein histidine (R08366, EC 2.7.1.-). Catalysed by N-acetylgalactosamine PTS system EIIA component: AV650_24800; N-acetylgalactosamine PTS system EIIB component: AV650_24815; N-acetylgalactosamine PTS system EIIC component: AV650_24810; N-acetylgalactosamine PTS system EIID component: AV650_24805.
D-Galactosamine <=> D-Galactosamine 6-phosphate. D-Galactosamine + Protein N(pi)-phospho-L-histidine <=> D-Galactosamine 6-phosphate + Protein histidine (R08367, EC 2.7.1.-). Catalysed by N-acetylgalactosamine PTS system EIIA component: AV650_24800.
Ethanol <=> Acetaldehyde. Ethanol + Ubiquinone <=> Acetaldehyde + Ubiquinol (R09479, EC 1.1.5.5). Catalysed by alcohol dehydrogenase (quinone), cytochrome c subunit: AV650_15235.
FADH2 <=> FAD. FADH2 + NAD+ <=> FAD + NADH + H+ (R09748, EC 1.5.1.36). Catalysed by 4-hydroxyphenylacetate 3-hydroxylase, reductase component: AV650_20295.
Reduced riboflavin <=> Riboflavin. Reduced riboflavin + NAD+ <=> Riboflavin + NADH + H+ (R09750, EC 1.5.1.36, 1.5.1.41). Catalysed by NAD(P)H-flavin reductase: fre; 4-hydroxyphenylacetate 3-hydroxylase, reductase component: AV650_20295.
1D-chiro-Inositol <=> 1-Keto-D-chiro-inositol. 1D-chiro-Inositol + NAD+ <=> 1-Keto-D-chiro-inositol + NADH + H+ (R09951, EC 1.1.1.369). Catalysed by myo-inositol 2-dehydrogenase / D-chiro-inositol 1-dehydrogenase: AV650_04485.
1-Keto-D-chiro-inositol <=> 2,4,6/3,5-Pentahydroxycyclohexanone (R09952, EC 5.3.99.11). Catalysed by 2-keto-myo-inositol isomerase: AV650_04450.
Linamarin <=> Acetone cyanohydrin. Linamarin + H2O <=> Acetone cyanohydrin + beta-D-Glucose (R10040, EC 3.2.1.21). Catalysed by beta-glucosidase: AV650_06175, AV650_11765, AV650_16910.
Propane-1,2-diol <=> Hydroxyacetone. Propane-1,2-diol + NAD+ <=> Hydroxyacetone + NADH + H+ (R10717, EC 1.1.1.6). Catalysed by glycerol dehydrogenase: gldA.
L-Allothreonine <=> L-2-Amino-3-oxobutanoic acid. L-Allothreonine + NADP+ <=> L-2-Amino-3-oxobutanoic acid + NADPH + H+ (R10851, EC 1.1.1.381). Catalysed by 3-hydroxy acid dehydrogenase / malonic semialdehyde reductase: AV650_16430.
(S)-2-Aminobutanoate <=> 2-Oxobutanoate. (S)-2-Aminobutanoate + 2-Oxoglutarate <=> 2-Oxobutanoate + L-Glutamate (R10991, EC 2.6.1.42). Catalysed by branched-chain amino acid aminotransferase: AV650_04165.
(S)-2-Aminobutanoate <=> gamma-L-Glutamyl-L-2-aminobutyrate. ATP + L-Glutamate + (S)-2-Aminobutanoate <=> ADP + Orthophosphate + gamma-L-Glutamyl-L-2-aminobutyrate (R10993, EC 6.3.2.2). Catalysed by glutamate---cysteine ligase: AV650_08660.
gamma-L-Glutamyl-L-2-aminobutyrate <=> Ophthalmate. ATP + gamma-L-Glutamyl-L-2-aminobutyrate + Glycine <=> ADP + Orthophosphate + Ophthalmate (R10994, EC 6.3.2.3). Catalysed by glutathione synthase: AV650_25690.
(R)-Lipoate <=> Enzyme N6-(lipoyl)lysine. ATP + (R)-Lipoate + [Lipoyl-carrier protein]-L-lysine <=> Protein N6-(lipoyl)lysine + AMP + Diphosphate (R11143, EC 6.3.1.20). Catalysed by lipoate---protein ligase: lplA.
H. pylori KDO2-lipid IVA <=> Stearoyl-KDO2-lipid IVA. Octadecanoyl-[acyl-carrier protein] + H. pylori KDO2-lipid IVA <=> Stearoyl-KDO2-lipid IVA + Acyl-carrier protein (R12193, EC 2.3.1.-). Catalysed by Kdo2-lipid IVA lauroyltransferase/acyltransferase: AV650_14540.
Acyl-[acyl-carrier protein] <=> Acyl phosphate. Acyl-[acyl-carrier protein] + Orthophosphate <=> Acyl phosphate + Acyl-carrier protein (R12240, EC 2.3.1.274). Catalysed by phosphate acyltransferase: AV650_14630.
(R)-Lipoate <=> Lipoylprotein. ATP + (R)-Lipoate + Glycine cleavage system H <=> Lipoylprotein + AMP + Diphosphate (R12433, EC 6.3.1.20). Catalysed by lipoate---protein ligase: lplA.
Dihydrolipoate <=> Dihydrolipoyl-AMP. ATP + Dihydrolipoate <=> Dihydrolipoyl-AMP + Diphosphate (R12434). Catalysed by lipoate---protein ligase: lplA.
Daidzin <=> Daidzein. Daidzin + H2O <=> Daidzein + beta-D-Glucose (R13051, EC 3.2.1.21). Catalysed by beta-glucosidase: AV650_06175, AV650_11765, AV650_16910.
Acyl-[acyl-carrier protein] + Malonyl-[acyl-carrier protein] <=> 3-Oxoacyl-[acyl-carrier protein] + CO2 + Acyl-carrier protein (R02768, EC 2.3.1.179, 2.3.1.41). Catalysed by 3-oxoacyl-[acyl-carrier-protein] synthase I: AV650_20925, AV650_21860; 3-oxoacyl-[acyl-carrier-protein] synthase II: AV650_07740, AV650_11050, AV650_13475, AV650_14655, AV650_20940, AV650_24900.

Other genes on the map
AV650_11285: cyd operon protein YbgT [K00424; EC 7.1.1.7]
AV650_03030: ATP synthase F0F1 subunit A [K02108]
AV650_03020: ATP F0F1 synthase subunit B [K02109]
AV650_03025: ATP F0F1 synthase subunit C [K02110]
AV650_03010: ATP synthase subunit alpha [K02111; EC 7.1.2.2, 7.2.2.1]
AV650_03000: ATP synthase subunit beta [K02112; EC 7.1.2.2, 7.2.2.1]
AV650_03015: ATP F0F1 synthase subunit delta [K02113]
atpC (AV650_02995): ATP synthase F0F1 subunit epsilon [K02114]
AV650_03005: ATP F0F1 synthase subunit gamma [K02115]
AV650_09810: cytochrome o ubiquinol oxidase subunit III [K02299]
AV650_09805: cytochrome o ubiquinol oxidase subunit IV [K02300]
AV650_26015: RbsD/FucU transporter [K02431; EC 5.1.3.29]
nagB (AV650_11000): glucosamine-6-phosphate deaminase [K02564; EC 3.5.99.6]
AV650_03570: ADP-heptose--LPS heptosyltransferase [K02841; EC 2.4.99.23]
AV650_03575: ADP-heptose--LPS heptosyltransferase [K02843; EC 2.4.99.24]
AV650_03535: glycosyl transferase family 1 [K02844; EC 2.4.1.-]
AV650_03560: ligase [K02847; EC 2.4.99.26]
AV650_13620: O-antigen biosynthesis protein [K02847; EC 2.4.99.26]
AV650_03525: glycosyl transferase [K02849; EC 2.4.99.25]
AV650_03540: glycosyl transferase family 9 [K02849; EC 2.4.99.25]
AV650_13625: lipopolysaccharide biosynthesis protein [K02849; EC 2.4.99.25]
AV650_20675: cytochrome C [K03532]
AV650_07590: cell division protein FtsI [K03587; EC 3.4.16.4]
AV650_17100: peptidoglycan synthase [K03587; EC 3.4.16.4]
mtgA (AV650_00120): monofunctional biosynthetic peptidoglycan transglycosylase [K03814; EC 2.4.99.28]
mtgA (AV650_26960): monofunctional biosynthetic peptidoglycan transglycosylase [K03814; EC 2.4.99.28]
AV650_14740: NADH dehydrogenase [K03885; EC 1.6.5.9]
AV650_25155: pyridine nucleotide-disulfide oxidoreductase [K03885; EC 1.6.5.9]
mrcB (AV650_25425): penicillin-binding protein 1B [K05365; EC 2.4.99.28, 3.4.16.4]
mrcA (AV650_04715): penicillin-binding protein 1A [K05366; EC 2.4.99.28, 3.4.16.4]
AV650_24560: penicillin-binding protein 1C [K05367; EC 2.4.99.28]
AV650_10845: penicillin-binding protein 2 [K05515; EC 3.4.16.4]
AV650_17105: penicillin-binding protein 2 [K05515; EC 3.4.16.4]
AV650_10830: D-alanyl-D-alanine carboxypeptidase [K07258; EC 3.4.16.4]
AV650_12875: D-alanyl-D-alanine carboxypeptidase [K07258; EC 3.4.16.4]
AV650_05905: D-alanyl-D-alanine carboxypeptidase [K07259; EC 3.4.16.4, 3.4.21.-]
AV650_24175: alpha-glucosidase [K15922; EC 3.2.1.199]
AV650_06040: SCP-2 sterol transfer family protein [K24843]

Modules complete in this genome
Valine/isoleucine biosynthesis, pyruvate => valine / 2-oxobutanoate => isoleucine (M00019)
Serine biosynthesis, glycerate-3P => serine (M00020)
Cysteine biosynthesis, serine => cysteine (M00021)
Shikimate pathway, phosphoenolpyruvate + erythrose-4P => chorismate (M00022)
Tryptophan biosynthesis, chorismate => tryptophan (M00023)
Phenylalanine biosynthesis, chorismate => phenylpyruvate => phenylalanine (M00024)
Tyrosine biosynthesis, chorismate => HPP => tyrosine (M00025)
GABA (gamma-Aminobutyrate) shunt (M00027)
Riboflavin biosynthesis, plants and bacteria, GTP => riboflavin/FMN/FAD (M00125)
Tetrahydrofolate biosynthesis, GTP => THF (M00126)
Fumarate reductase, prokaryotes (M00150)
C10-C20 isoprenoid biosynthesis, bacteria (M00364)
Histidine biosynthesis, PRPP => histidine (M00026)
Ornithine biosynthesis, glutamate => ornithine (M00028)
Thiamine biosynthesis, prokaryotes, AIR (+ DXP/tyrosine) => TMP/TPP (M00127)
De novo purine biosynthesis, PRPP + glutamine => IMP (M00048)
Adenine ribonucleotide biosynthesis, IMP => ADP,ATP (M00049)
Guanine ribonucleotide biosynthesis, IMP => GDP,GTP (M00050)
De novo pyrimidine biosynthesis, glutamine (+ PRPP) => UMP (M00051)
Pyrimidine ribonucleotide biosynthesis, UMP => UDP/UTP,CDP/CTP (M00052)
Deoxyribonucleotide biosynthesis, ADP/GDP/CDP/UDP => dATP/dGTP/dCTP/dUTP (M00053)
Methionine salvage pathway (M00034)
beta-Oxidation, acyl-CoA synthesis (M00086)
Polyamine biosynthesis, arginine => agmatine => putrescine => spermidine (M00133)
GABA biosynthesis, prokaryotes, putrescine => GABA (M00136)
KDO2-lipid A biosynthesis, Raetz pathway, LpxL-LpxM type (M00060)
Glucuronate degradation, glucuronate => pyruvate + glyceraldehyde-3P (M00061)
CMP-KDO biosynthesis, ribulose-5P => CMP-KDO (M00063)
ADP-LDmanHep biosynthesis, sedoheptulose-7P => ADP-LDmanHep (M00064)
Cytochrome bd ubiquinol oxidase (M00153)
Histidine degradation, histidine => N-formiminoglutamate => glutamate (M00045)
NADH:quinone oxidoreductase, prokaryotes (M00144)
Succinate dehydrogenase, prokaryotes (M00149)
Citrate cycle, first carbon oxidation, oxaloacetate => 2-oxoglutarate (M00010)
Citrate cycle, second carbon oxidation, 2-oxoglutarate => oxaloacetate (M00011)
Glyoxylate cycle (M00012)
Glycolysis, core module involving three-carbon compounds (M00002)
Gluconeogenesis, oxaloacetate => fructose-6P (M00003)
Pentose phosphate pathway (Pentose phosphate cycle) (M00004)
PRPP biosynthesis, ribose-5P => PRPP (M00005)
Pentose phosphate pathway, oxidative phase, glucose-6P => ribulose-5P (M00006)
Glycolysis (Embden-Meyerhof pathway), glucose => pyruvate (M00001)
NAD biosynthesis, aspartate => quinolinate => NAD (M00115)
Menaquinone biosynthesis, chorismate (+ polyprenyl-PP) => menaquinol (M00116)
Glutathione biosynthesis, glutamate => glutathione (M00118)
Pantothenate biosynthesis, valine/L-aspartate => pantothenate (M00119)
Pentose phosphate pathway, non-oxidative phase, fructose-6P => ribose-5P (M00007)
Entner-Doudoroff pathway, glucose-6P => glyceraldehyde-3P + pyruvate (M00008)
Citrate cycle (TCA cycle, Krebs cycle) (M00009)
Proline biosynthesis, glutamate => proline (M00015)
Lysine biosynthesis, succinyl-DAP pathway, aspartate => lysine (M00016)
Methionine biosynthesis, aspartate => homoserine => methionine (M00017)
Threonine biosynthesis, aspartate => homoserine => threonine (M00018)
Coenzyme A biosynthesis, pantothenate => CoA (M00120)
Heme biosynthesis, plants and bacteria, glutamate => heme (M00121)
Cobalamin biosynthesis, cobyrinate a,c-diamide => cobalamin (M00122)
Biotin biosynthesis, pimeloyl-ACP/CoA => biotin (M00123)
Pyridoxal phosphate biosynthesis, erythrose-4P => pyridoxal-P (M00124)
C5 isoprenoid biosynthesis, non-mevalonate pathway (M00096)
Assimilatory sulfate reduction, sulfate => H2S (M00176)
Homoprotocatechuate degradation, homoprotocatechuate => 2-oxohept-3-enedioate (M00533)
Trans-cinnamate degradation, trans-cinnamate => acetyl-CoA (M00545)
UDP-Glc biosynthesis, Glc => UDP-Glc (M00549)
Glycine cleavage system (M00621)
Galactose degradation, Leloir pathway, galactose => alpha-D-glucose-1P (M00632)
Und-P-alpha-L-Ara4N biosynthesis, UDP-Glc => UDP-L-Ara4FN => Und-P-alpha-L-Ara4N (M00761)
Cytochrome o ubiquinol oxidase (M00417)
UDP-Gal biosynthesis, Gal => UDP-Gal (M00554)
Dissimilatory nitrate reduction, nitrate => ammonia (M00530)
Isoleucine biosynthesis, threonine => 2-oxobutanoate => isoleucine (M00570)
Galacturonate degradation, bacteria, galacturonate => pyruvate + glyceraldehyde-3P (M00631)
F-type ATPase, prokaryotes and chloroplasts (M00157)
Phosphate acetyltransferase-acetate kinase pathway, acetyl-CoA => acetate (M00579)
Leucine biosynthesis, 2-oxoisovalerate => 2-oxoisocaproate (M00432)
Fatty acid biosynthesis, initiation (M00082)
Fatty acid biosynthesis, elongation (M00083)
CAM (Crassulacean acid metabolism), dark (M00168)
Pyruvate oxidation, pyruvate => acetyl-CoA (M00307)
beta-Oxidation (M00087)
Phosphatidylethanolamine (PE) biosynthesis, PA => PS => PE (M00093)
Arginine biosynthesis, ornithine => arginine (M00844)
Siroheme biosynthesis, glutamyl-tRNA => siroheme (M00846)
Glycogen degradation, glycogen => glucose-6P (M00855)
dTDP-L-Rha biosynthesis, Glc-1P => dTDP-L-Rha (M00793)
Glycogen biosynthesis, glucose-1P => glycogen/starch (M00854)
Arginine succinyltransferase pathway, arginine => glutamate (M00879)
Lipoic acid biosynthesis, plants and bacteria, octanoyl-ACP => dihydrolipoyl-E2/H (M00881)
Molybdenum cofactor biosynthesis, GTP => molybdenum cofactor (M00880)
Phenylacetate degradation, phenylaxetate => acetyl-CoA/succinyl-CoA (M00878)
Pyrimidine deoxyribonucleotide biosynthesis, UDP => dTTP (M00938)
Proline degradation, proline => glutamate (M00970)
Guanine ribonucleotide degradation, GMP => Urate (M00959)
UDP-GlcNAc biosynthesis, prokaryotes, Fru-6P => UDP-GlcNAc (M00909)
Adenine ribonucleotide degradation, AMP => Urate (M00958)
Aerobactin biosynthesis, lysine => aerobactin (M00918)
Thiamine salvage pathway, HMP/HET => TMP (M00899)
UDP-MurNAc biosynthesis, Fru-6P => UDP-MurNAc (M00995)
PreQ1 biosynthesis, GTP => 7-Aminomethyl-7-deazaguanine (M00988)
UDP-GlcA/GalA biosynthesis, UDP-Glc => UDP-GlcA => UDP-GalA (M00999)
UDP-ManNAcA biosynthesis, UDP-GlcNAc => UDP-ManNAcA (M01014)
dTDP-D-Fuc4NAc biosynthesis, Glc-1P => dTDP-D-Fuc4NAc (M01025)

Related pathways
Glycolysis / Gluconeogenesis; Citrate cycle (TCA cycle); Pentose phosphate pathway; Pentose and glucuronate interconversions; Fructose and mannose metabolism; Galactose metabolism; Ascorbate and aldarate metabolism; Fatty acid biosynthesis; Fatty acid degradation; Mycolic acid biosynthesis; Ubiquinone and other terpenoid-quinone biosynthesis; Oxidative phosphorylation; Arginine biosynthesis; Purine metabolism; Pyrimidine metabolism; Alanine, aspartate and glutamate metabolism; Glycine, serine and threonine metabolism; Monobactam biosynthesis; Cysteine and methionine metabolism; Valine, leucine and isoleucine degradation; Valine, leucine and isoleucine biosynthesis; Lysine biosynthesis; Lysine degradation; Arginine and proline metabolism; Carbapenem biosynthesis; Histidine metabolism; Tyrosine metabolism; Phenylalanine metabolism; Chlorocyclohexane and chlorobenzene degradation; Benzoate degradation; Fluorobenzoate degradation; Tryptophan metabolism; Phenylalanine, tyrosine and tryptophan biosynthesis; Novobiocin biosynthesis; beta-Alanine metabolism; Taurine and hypotaurine metabolism; Phosphonate and phosphinate metabolism; Selenocompound metabolism; Cyanoamino acid metabolism; D-Amino acid metabolism; Glutathione metabolism; Starch and sucrose metabolism; Other glycan degradation; Amino sugar and nucleotide sugar metabolism; Streptomycin biosynthesis; Polyketide sugar unit biosynthesis; Acarbose and validamycin biosynthesis; Lipopolysaccharide biosynthesis; O-Antigen nucleotide sugar biosynthesis; O-Antigen repeat unit biosynthesis; Exopolysaccharide biosynthesis; Peptidoglycan biosynthesis; Teichoic acid biosynthesis; Glycerolipid metabolism; Inositol phosphate metabolism; Glycerophospholipid metabolism; Ether lipid metabolism; Linoleic acid metabolism; alpha-Linolenic acid metabolism; Sphingolipid metabolism; Pyruvate metabolism; Dioxin degradation; Xylene degradation; Toluene degradation; Chloroalkane and chloroalkene degradation; Naphthalene degradation; Aminobenzoate degradation; Glyoxylate and dicarboxylate metabolism; Nitrotoluene degradation; Propanoate metabolism; Styrene degradation; Butanoate metabolism; C5-Branched dibasic acid metabolism; One carbon pool by folate; Methane metabolism; Carbon fixation by Calvin cycle; Other carbon fixation pathways; Thiamine metabolism; Riboflavin metabolism; Vitamin B6 metabolism; Nicotinate and nicotinamide metabolism; Pantothenate and CoA biosynthesis; Biotin metabolism; Lipoic acid metabolism; Folate biosynthesis; Porphyrin metabolism; Terpenoid backbone biosynthesis; Pinene, camphor and geraniol degradation; Nitrogen metabolism; Sulfur metabolism; Caprolactam degradation; Degradation of flavonoids; Biosynthesis of various other secondary metabolites; Biosynthesis of various plant secondary metabolites; Biosynthesis of unsaturated fatty acids; Biosynthesis of siderophore group nonribosomal peptides
